One subsystem of E. coli iJR904 (bioasp/meneco-pp), a genome-scale metabolic model of an organism or community that the file does not name: 16 reactions.
The model file names no subsystems; reactions are grouped by the subsystem or pathway that their identifiers have in BiGG, VMH, KEGG or MetaCyc, so a group may be only a fragment of its pathway.

1. Enolase, EC 4.2.1.11
   D-Glycerate 2-phosphate <=> Phosphoenolpyruvate + H2O  (cytosol)

2. Pyruvate kinase, EC 2.7.1.40
   ADP C10H12N5O10P2 + H+ + Phosphoenolpyruvate => Pyruvate + ATP C10H12N5O13P3  (cytosol)

3. Pyruvate dehydrogenase, EC 1.2.1, 1.2.1.51, 1.2.4.1
   CoA + NAD+ + Pyruvate => CO2 + Acetyl-CoA + NADH  (cytosol)

4. Phosphoenolpyruvate synthase, EC 2.7.9.2
   ATP C10H12N5O13P3 + H2O + Pyruvate => Phosphoenolpyruvate + 2 H+ + Phosphate + AMP C10H12N5O7P  (cytosol)

5. Glucose-1-phosphatase, EC 3.1.3.10
   D-Glucose 1-phosphate + H2O => glc-D + Phosphate  (periplasm)

6. Phosphoglycerate mutase, EC 5.4.2.1, 5.4.2.11, 5.4.2.12
   D-Glycerate 2-phosphate <=> 3-Phospho-D-glycerate  (cytosol)

7. Phosphoglycerate kinase, EC 2.7.2.3
   3-Phospho-D-glycerate + ATP C10H12N5O13P3 <=> ADP C10H12N5O10P2 + 3-Phospho-D-glyceroyl phosphate  (cytosol)

8. Fructose 6-phosphate aldolase, EC 4.1.2
   D-Fructose 6-phosphate <=> Glyceraldehyde 3-phosphate + Dihydroxyacetone  (cytosol)

9. Glucose-6-phosphate phosphatase, EC 3.1.3.58, 3.1.3.9
   D-Glucose 6-phosphate + H2O => Phosphate + glc-D  (cytosol)

10. Hexokinase (D-glucose:ATP), EC 2.7.1.1, 2.7.1.2
   ATP C10H12N5O13P3 + glc-D => ADP C10H12N5O10P2 + H+ + D-Glucose 6-phosphate  (cytosol)

11. Glucose-6-phosphate isomerase, EC 5.3.1.9
   D-Glucose 6-phosphate <=> D-Fructose 6-phosphate  (cytosol)

12. Phosphofructokinase, EC 2.7.1.11
   ATP C10H12N5O13P3 + D-Fructose 6-phosphate => ADP C10H12N5O10P2 + H+ + D-Fructose 1,6-bisphosphate  (cytosol)

13. 1,4-alpha-glucan branching enzyme (glycogen -> bglycogen), EC 2.4.1.18
   Glycogen C6H10O5 => Branching glycogen  (cytosol)

14. Glycogen debranching enzyme (bglycogen -> glycogen), EC 2.4.1.18
   Branching glycogen => Glycogen C6H10O5  (cytosol)

15. Glycogen phosphorylase
   Glycogen C6H10O5 + Phosphate => D-Glucose 1-phosphate  (cytosol)

16. Glucose-1-phosphate adenylyltransferase, EC 2.7.7.27
   ATP C10H12N5O13P3 + D-Glucose 1-phosphate + H+ => ADPglucose C16H23N5O15P2 + Diphosphate  (cytosol)

Subsystem: Glycolysis / Gluconeogenesis